guanosine nucleotides degradation III in Nostoc punctiforme
Subsystem of Nostoc-punctiforme (paromita98/RECONSTRUCTION-OF-GENOME-SCALE-METABOLIC-MODEL), a genome-scale metabolic model of Nostoc punctiforme. It holds 28 reactions and 4 genes.

1. Adenosine 5'-monophosphate phosphohydrolase (rxn00132_c0), EC 3.1.3.5
   H2O + AMP => Phosphate + Adenosine  (cytosol)
   Genes: NC_010628_1_1111771_1112565

2. Adenosine:phosphate alpha-D-ribosyltransferase (rxn01138_c0), EC 2.4.2.1
   Phosphate + Adenosine <=> Adenine + Ribose 1-phosphate  (cytosol)
   Genes: NC_010628_1_89996_89238

3. Deoxyadenosine:orthophosphate ribosyltransferase (rxn01859_c0), EC 2.4.2.1
   Phosphate + Deoxyadenosine <=> Adenine + deoxyribose-1-phosphate  (cytosol)
   Genes: NC_010628_1_89996_89238

4. Deoxyguanosine:orthophosphate ribosyltransferase (rxn01446_c0), EC 2.4.2.1
   Phosphate + Deoxyguanosine <=> Guanine + deoxyribose-1-phosphate  (cytosol)
   Genes: NC_010628_1_89996_89238

5. guanosine:phosphate alpha-D-ribosyltransferase (rxn01548_c0), EC 2.4.2.1
   Phosphate + Guanosine <=> Ribose 1-phosphate + Guanine  (cytosol)
   Genes: NC_010628_1_89996_89238

6. inosine:phosphate alpha-D-ribosyltransferase (rxn01358_c0), EC 2.4.2.1
   Phosphate + Inosine <=> Ribose 1-phosphate + HYXN  (cytosol)
   Genes: NC_010628_1_89996_89238

7. hypoxanthine:NAD+ oxidoreductase (rxn01297_c0), EC 1.17.1.4, 1.1.1.204
   H2O + NAD + HYXN <=> H+ + NADH + XAN  (cytosol)
   Genes: NC_010628_1_2770866_2773025 or NC_010628_1_6226925_6229099

8. xanthine:NAD+ oxidoreductase (rxn01522_c0), EC 1.17.1.4, 1.1.1.204
   H2O + NAD + XAN <=> H+ + NADH + Urate  (cytosol)
   Genes: NC_010628_1_2770866_2773025 or NC_010628_1_6226925_6229099

9. Deoxyinosine:orthophosphate ribosyltransferase (rxn01985_c0), EC 2.4.2.1
   Phosphate + Deoxyinosine <=> HYXN + deoxyribose-1-phosphate  (cytosol)
   Genes: NC_010628_1_89996_89238

10. deoxyuridine:orthophosphate 2-deoxy-D-ribosyltransferase (rxn01799_c0), EC 2.4.2.1
   Phosphate + Deoxyuridine <=> Uracil + deoxyribose-1-phosphate  (cytosol)
   Genes: NC_010628_1_89996_89238

11. purine-nucleoside:phosphate ribosyltransferase (rxn01684_c0), EC 2.4.2.1
   Phosphate + Nebularine <=> Ribose 1-phosphate + Purine  (cytosol)
   Genes: NC_010628_1_89996_89238

12. Cytidine-5'-monophosphate phosphohydrolase (rxn00363_c0), EC 3.1.3.5
   H2O + CMP => Phosphate + Cytidine  (cytosol)
   Genes: NC_010628_1_1111771_1112565

13. Uridine 5'-monophosphate phosphohydrolase (rxn00708_c0), EC 3.1.3.5
   H2O + UMP => Phosphate + Uridine  (cytosol)
   Genes: NC_010628_1_1111771_1112565

14. Inosine 5'-monophosphate phosphohydrolase (rxn00831_c0), EC 3.1.3.5
   H2O + IMP => Phosphate + Inosine  (cytosol)
   Genes: NC_010628_1_1111771_1112565

15. Guanosine 5'-monophosphate phosphohydrolase (rxn00913_c0), EC 3.1.3.5
   H2O + GMP => Phosphate + Guanosine  (cytosol)
   Genes: NC_010628_1_1111771_1112565

16. Thymidylate 5'-phosphohydrolase (rxn01145_c0), EC 3.1.3.5
   H2O + dTMP => Phosphate + Thymidine  (cytosol)
   Genes: NC_010628_1_1111771_1112565

17. 2'-Deoxycytidine 5'-monophosphate phosphohydrolase (rxn01218_c0), EC 3.1.3.5
   H2O + dCMP => Phosphate + Deoxycytidine  (cytosol)
   Genes: NC_010628_1_1111771_1112565

18. 2'-Deoxyguanosine 5'-monophosphate phosphohydrolase (rxn01445_c0), EC 3.1.3.5
   H2O + dGMP => Phosphate + Deoxyguanosine  (cytosol)
   Genes: NC_010628_1_1111771_1112565

19. 2'-Deoxyadenosine 5'-monophosphate phosphohydrolase (rxn01507_c0), EC 3.1.3.5
   H2O + dAMP => Phosphate + Deoxyadenosine  (cytosol)
   Genes: NC_010628_1_1111771_1112565

20. 2'-Deoxyuridine 5'-monophosphate phosphohydrolase (rxn01521_c0), EC 3.1.3.5
   H2O + dUMP => Phosphate + Deoxyuridine  (cytosol)
   Genes: NC_010628_1_1111771_1112565

21. Nicotinamide ribonucleotide phosphohydrolase (rxn01670_c0), EC 3.1.3.5
   H2O + Nicotinamide ribonucleotide => Phosphate + N-Ribosylnicotinamide  (cytosol)
   Genes: NC_010628_1_1111771_1112565

22. N-Ribosylnicotinamide:orthophosphate ribosyltransferase (rxn01646_c0), EC 2.4.2.1
   Phosphate + N-Ribosylnicotinamide => H+ + Ribose 1-phosphate + Nicotinamide  (cytosol)
   Genes: NC_010628_1_89996_89238

23. Xanthosine 5'-phosphate phosphohydrolase (rxn01961_c0), EC 3.1.3.5
   H2O + XMP => Phosphate + Xanthosine  (cytosol)
   Genes: NC_010628_1_1111771_1112565

24. Xanthosine:orthophosphate ribosyltransferase (rxn01649_c0), EC 2.4.2.1
   Phosphate + Xanthosine => Ribose 1-phosphate + XAN  (cytosol)
   Genes: NC_010628_1_89996_89238

25. Nicotinate D-ribonucleotide phosphohydrolase (rxn02400_c0), EC 3.1.3.5
   H2O + Nicotinate ribonucleotide => Phosphate + Nicotinate D-ribonucleoside  (cytosol)
   Genes: NC_010628_1_1111771_1112565

26. Nicotinate D-ribonucleoside:orthophosphate ribosyltransferase (rxn01647_c0), EC 2.4.2.1
   Phosphate + Nicotinate D-ribonucleoside => H+ + Ribose 1-phosphate + Niacin  (cytosol)
   Genes: NC_010628_1_89996_89238

27. 5'-ribonucleotide phosphohydrolase (rxn05050_c0), EC 3.1.3.5
   H2O + 5'-Ribonucleotide => Phosphate + H+ + Ribonucleoside  (cytosol)
   Genes: NC_010628_1_1111771_1112565

28. 5'-nucleotidase (dIMP) (rxn09010_c0), EC 3.1.3.5
   H2O + dIMP => Phosphate + Deoxyinosine  (cytosol)
   Genes: NC_010628_1_1111771_1112565